ViNE_precursor (diCenzo-GC/ViNE_Reconstruction): Reactions with no subsystem (part 2 of 50)
Organism: an organism or community that the file does not name
8748 reactions and 7012 genes.

- Root_PROTON [H] + Root_ADP [H] + Root_ADP-D-GLUCOSE [C] ⇌ Root_PROTON [C] + Root_ADP [C] + Root_ADP-D-GLUCOSE [H]. THC ADP-D-GLUCOSE ADP, no gene assigned.
- 2 Root_PROTON [H] + Root_ADP [H] + Root_NAD [C] ⇌ 2 Root_PROTON [C] + Root_ADP [C] + Root_NAD [H]. THC NAD, no gene assigned.
- Root_ADP [C] + Root_PROTON [M] + Root_ATP [M] ⇌ Root_ATP [C] + Root_PROTON [C] + Root_ADP [M]. TMC ATP ADP, no gene assigned.
- Root_ATP + Root_GDP ⇌ Root_ADP + Root_GTP in the M. GDPKIN-RXN, encoded by Root_MtrunA17Chr7g0269591 or Root_MtrunA17Chr8g0344421 or Root_MtrunA17Chr4g0057901 or Root_MtrunA17Chr8g0388131.
- Root_SUC + Root_CO-A + Root_GTP ⇌ Root_Pi + Root_SUC-COA + Root_GDP in the M. succinate—CoA ligase (GDP-forming), encoded by Root_MtrunA17Chr6g0481761.
- Root_Pi [C] + Root_MAL [M] ⇌ Root_MAL [C] + Root_Pi [M]. TMC MAL Pi, no gene assigned.
- Root_2-KETOGLUTARATE [H] + Root_MAL [C] ⇌ Root_2-KETOGLUTARATE [C] + Root_MAL [H]. THC 2KG MAL, no gene assigned.
- Root_PROTON [C] + Root_CIT [C] + Root_2-KETOGLUTARATE [M] ⇌ Root_2-KETOGLUTARATE [C] + Root_PROTON [M] + Root_CIT [M]. TMC 2KG CIT, no gene assigned.
- Root_MAL [C] + Root_2-KETOGLUTARATE [M] ⇌ Root_2-KETOGLUTARATE [C] + Root_MAL [M]. TMC 2KG MAL, no gene assigned.
- 2 Root_PROTON [compartment X] + Root_2-KETOGLUTARATE [compartment X] ⇌ 2 Root_PROTON [C] + Root_2-KETOGLUTARATE [C]. TXC 2-KETOGLUTARATE, no gene assigned.
- 2 Root_PROTON [H] + Root_AMP [H] ⇌ 2 Root_PROTON [C] + Root_AMP [C]. THC AMP, no gene assigned.
- Root_AMP [C] + 2 Root_PROTON [M] + Root_ATP [M] ⇌ Root_ATP [C] + 2 Root_PROTON [C] + Root_AMP [M]. TMC ATP AMP, no gene assigned.
- 0.25 Leave_ATP + Root_AMMONIA + 0.25 Root_ATP → 0.25 Leave_Pi + 0.25 Leave_PROTON + 0.25 Leave_ADP + Leave_AMMONIA + 0.25 Root_Pi + 0.25 Root_PROTON + 0.25 Root_ADP in the C. TRS_AMMONIUM, no gene assigned.
- 0.25 Leave_ATP [C] + Leave_AMMONIA [C] → 0.25 Leave_Pi [C] + 0.25 Leave_PROTON [C] + 0.25 Leave_ADP [C] + Leave_AMMONIA [H]. THC NH3_1, no gene assigned.
- 0.25 Leave_ATP [C] + Leave_AMMONIA [H] → 0.25 Leave_Pi [C] + 0.25 Leave_PROTON [C] + 0.25 Leave_ADP [C] + Leave_AMMONIA [C]. THC NH3_2, no gene assigned.
- Root_ATP + Root_DGDP ⇌ Root_ADP + Root_DGTP in the C. DGDPKIN-RXN, encoded by Root_MtrunA17Chr8g0344421 or Root_MtrunA17Chr4g0057901 or Root_MtrunA17Chr8g0335791.
- Root_ATP + Root_GDP ⇌ Root_ADP + Root_GTP in the C. GDPKIN-RXN, encoded by Root_MtrunA17Chr7g0269591 or Root_MtrunA17Chr8g0344421 or Root_MtrunA17Chr4g0057901 or Root_MtrunA17Chr8g0335791.
- Root_ATP + Root_GUANOSINE ⇌ Root_PROTON + Root_ADP + Root_GMP in the C. GUANOSINEKIN-RXN, no gene assigned.
- Root_ATP + Root_GMP ⇌ Root_ADP + Root_GDP in the C. guanylate kinase, encoded by Root_MtrunA17Chr7g0257781 or Root_MtrunA17Chr2g0287261.
- Root_ATP + Root_SPHINGOSINE ⇌ Root_PROTON + Root_ADP + Root_CPD3DJ-11366 in the C. RXN3DJ-11417, encoded by Root_MtrunA17Chr2g0281181.
- Root_ATP + Root_URIDINE ⇌ Root_PROTON + Root_ADP + Root_UMP in the C. uridine kinase, encoded by Root_MtrunA17Chr4g0043981 or Root_MtrunA17Chr8g0368541 or Root_MtrunA17Chr4g0037431 or Root_MtrunA17Chr5g0421481 or Root_MtrunA17Chr7g0225691 or Root_MtrunA17Chr4g0061971.
- Root_PROTON [C] + Root_ARG [H] ⇌ Root_ARG [C] + Root_PROTON [H]. THC ARG, no gene assigned.
- Root_ARG → Nodule_ARG in the C. TRN_ARG, no gene assigned.
- 0.25 NoduleI_ATP + Nodule_ARG → 0.25 NoduleI_PROTON + 0.25 NoduleI_Pi + 0.25 NoduleI_ADP + NoduleI_ARG in the C. TNI_ARG, no gene assigned.
- 3 NoduleI_PROTON [H] + NoduleI_ADP [H] ⇌ 3 NoduleI_PROTON [C] + NoduleI_ADP [C]. THC ADP, no gene assigned.
- NoduleI_PROTON [H] + NoduleI_ADP [H] + NoduleI_ADP-D-GLUCOSE [C] ⇌ NoduleI_PROTON [C] + NoduleI_ADP [C] + NoduleI_ADP-D-GLUCOSE [H]. THC ADP-D-GLUCOSE ADP, no gene assigned.
- NoduleI_ADP [C] + NoduleI_PROTON [H] + NoduleI_ATP [H] ⇌ NoduleI_PROTON [C] + NoduleI_ATP [C] + NoduleI_ADP [H]. THC ATP ADP, no gene assigned.
- NoduleI_NAD [C] + 2 NoduleI_PROTON [H] + NoduleI_ADP [H] ⇌ 2 NoduleI_PROTON [C] + NoduleI_ADP [C] + NoduleI_NAD [H]. THC NAD, no gene assigned.
- NoduleI_ADP [C] + NoduleI_PROTON [M] + NoduleI_ATP [M] ⇌ NoduleI_PROTON [C] + NoduleI_ATP [C] + NoduleI_ADP [M]. TMC ATP ADP, no gene assigned.
- NoduleI_ATP + NoduleI_GDP ⇌ NoduleI_ADP + NoduleI_GTP in the M. GDPKIN-RXN, encoded by NoduleI_MtrunA17Chr7g0269591 or NoduleI_MtrunA17Chr8g0344421 or NoduleI_MtrunA17Chr4g0057901 or NoduleI_MtrunA17Chr8g0388131.
- NoduleI_SUC + NoduleI_CO-A + NoduleI_GTP ⇌ NoduleI_Pi + NoduleI_SUC-COA + NoduleI_GDP in the M. succinate—CoA ligase (GDP-forming), encoded by NoduleI_MtrunA17Chr6g0481761.
- NoduleI_Pi [C] + NoduleI_MAL [M] ⇌ NoduleI_MAL [C] + NoduleI_Pi [M]. TMC MAL Pi, no gene assigned.
- NoduleI_2-KETOGLUTARATE [H] + NoduleI_MAL [C] ⇌ NoduleI_2-KETOGLUTARATE [C] + NoduleI_MAL [H]. THC 2KG MAL, no gene assigned.
- NoduleI_PROTON [C] + NoduleI_2-KETOGLUTARATE [M] + NoduleI_CIS-ACONITATE [C] ⇌ NoduleI_2-KETOGLUTARATE [C] + NoduleI_PROTON [M] + NoduleI_CIS-ACONITATE [M]. TMC 2KG ACONITATE, no gene assigned.
- NoduleI_PROTON [C] + NoduleI_2-KETOGLUTARATE [M] + NoduleI_CIT [C] ⇌ NoduleI_2-KETOGLUTARATE [C] + NoduleI_PROTON [M] + NoduleI_CIT [M]. TMC 2KG CIT, no gene assigned.
- NoduleI_PROTON [C] + NoduleI_2-KETOGLUTARATE [M] + NoduleI_THREO-DS-ISO-CITRATE [C] ⇌ NoduleI_2-KETOGLUTARATE [C] + NoduleI_PROTON [M] + NoduleI_THREO-DS-ISO-CITRATE [M]. TMC 2KG ISOCITRATE, no gene assigned.
- NoduleI_MAL [C] + NoduleI_2-KETOGLUTARATE [M] ⇌ NoduleI_2-KETOGLUTARATE [C] + NoduleI_MAL [M]. TMC 2KG MAL, no gene assigned.
- NoduleI_OXALACETIC_ACID [C] + NoduleI_2-KETOGLUTARATE [M] ⇌ NoduleI_2-KETOGLUTARATE [C] + NoduleI_OXALACETIC_ACID [M]. TMC 2KG OAA, no gene assigned.
- NoduleI_2-KETOGLUTARATE [M] + NoduleI_SUC [C] ⇌ NoduleI_2-KETOGLUTARATE [C] + NoduleI_SUC [M]. TMC 2KG SUC, no gene assigned.
- 2 NoduleI_PROTON [compartment X] + NoduleI_2-KETOGLUTARATE [compartment X] ⇌ 2 NoduleI_PROTON [C] + NoduleI_2-KETOGLUTARATE [C]. TXC 2-KETOGLUTARATE, no gene assigned.
- 0.25 NoduleI_ATP [C] + NoduleI_2-KETOGLUTARATE [C] → 0.25 NoduleI_PROTON [C] + 0.25 NoduleI_Pi [C] + 0.25 NoduleI_ADP [C] + NoduleI_2-KETOGLUTARATE [V]. TVC 2-KETOGLUTARATE_2, no gene assigned.
- 0.25 NoduleI_ATP [C] + NoduleI_2-KETOGLUTARATE [V] → 0.25 NoduleI_PROTON [C] + 0.25 NoduleI_Pi [C] + 0.25 NoduleI_ADP [C] + NoduleI_2-KETOGLUTARATE [C]. TVC 2-KETOGLUTARATE_1, no gene assigned.
- 0.25 NoduleI_ATP [C] + NoduleI_Pi [V] ⇌ 0.25 NoduleI_PROTON [C] + 1.25 NoduleI_Pi [C] + 0.25 NoduleI_ADP [C]. TVC Pi, no gene assigned.
- NoduleI_ADP [C] + NoduleI_PROTON [compartment X] + NoduleI_ATP [compartment X] ⇌ NoduleI_PROTON [C] + NoduleI_ATP [C] + NoduleI_ADP [compartment X]. TXC ATP ADP, no gene assigned.
- 0.25 NoduleI_ATP [C] + NoduleI_UDP-GALACTOSE [C] → 0.25 NoduleI_PROTON [C] + 0.25 NoduleI_Pi [C] + 0.25 NoduleI_ADP [C] + NoduleI_UDP-GALACTOSE [G]. TCG UDP-GALACTOSE, no gene assigned.
- NoduleI_ATP + NoduleI_DGDP ⇌ NoduleI_ADP + NoduleI_DGTP in the C. DGDPKIN-RXN, encoded by NoduleI_MtrunA17Chr8g0344421 or NoduleI_MtrunA17Chr4g0057901 or NoduleI_MtrunA17Chr8g0335791.
- NoduleI_ATP + NoduleI_GDP ⇌ NoduleI_ADP + NoduleI_GTP in the C. GDPKIN-RXN, encoded by NoduleI_MtrunA17Chr7g0269591 or NoduleI_MtrunA17Chr8g0344421 or NoduleI_MtrunA17Chr4g0057901 or NoduleI_MtrunA17Chr8g0335791.
- NoduleI_ATP + NoduleI_GUANOSINE ⇌ NoduleI_PROTON + NoduleI_ADP + NoduleI_GMP in the C. GUANOSINEKIN-RXN, no gene assigned.
- NoduleI_ATP + NoduleI_GMP ⇌ NoduleI_ADP + NoduleI_GDP in the C. guanylate kinase, encoded by NoduleI_MtrunA17Chr7g0257781 or NoduleI_MtrunA17Chr2g0287261.
- NoduleI_ATP + NoduleI_SPHINGOSINE ⇌ NoduleI_PROTON + NoduleI_ADP + NoduleI_CPD3DJ-11366 in the C. RXN3DJ-11417, encoded by NoduleI_MtrunA17Chr2g0281181.
- NoduleI_ATP + NoduleI_URIDINE ⇌ NoduleI_PROTON + NoduleI_ADP + NoduleI_UMP in the C. uridine kinase, encoded by NoduleI_MtrunA17Chr4g0043981 or NoduleI_MtrunA17Chr8g0368541 or NoduleI_MtrunA17Chr4g0037431 or NoduleI_MtrunA17Chr5g0421481 or NoduleI_MtrunA17Chr7g0225691 or NoduleI_MtrunA17Chr4g0061971.
- 0.25 NoduleI_ATP [C] + 0.75 NoduleI_ADP [C] → 0.25 NoduleI_PROTON [C] + 0.25 NoduleI_Pi [C] + NoduleI_ADP [R]. TCR ADP_1, no gene assigned.
- 0.25 NoduleI_ATP [C] + NoduleI_ADP [R] → 0.25 NoduleI_PROTON [C] + 0.25 NoduleI_Pi [C] + 1.25 NoduleI_ADP [C]. TCR ADP_2, no gene assigned.
- NoduleI_PROTON [C] + NoduleI_NAD [R] + NoduleI_NADH [C] ⇌ NoduleI_PROTON [R] + NoduleI_NADH [R] + NoduleI_NAD [C]. TCR NADH, no gene assigned.
- NoduleI_NAD + NoduleI_CPD-352 ⇌ NoduleI_PROTON + NoduleI_NADH + NoduleI_ESTRONE in the R. estradiol 17β-dehydrogenase, encoded by NoduleI_MtrunA17Chr3R0258750 or NoduleI_MtrunA17Chr3g0123211 or NoduleI_MtrunA17Chr3g0123221.
- NoduleI_NADP + NoduleI_CPD-352 ⇌ NoduleI_PROTON + NoduleI_NADPH + NoduleI_ESTRONE in the R. estradiol 17β-dehydrogenase, encoded by NoduleI_MtrunA17Chr3R0258750 or NoduleI_MtrunA17Chr3g0123211 or NoduleI_MtrunA17Chr3g0123221.
- NoduleI_PROTON [C] + NoduleI_NADP [R] + NoduleI_NADPH [C] ⇌ NoduleI_PROTON [R] + NoduleI_NADPH [R] + NoduleI_NADP [C]. TCR NADPH, no gene assigned.
- NoduleI_NADH + NoduleI_NADP ⇌ NoduleI_NAD + NoduleI_NADPH in the R. NADP NAD, no gene assigned.
- NoduleI_NADP + NoduleI_L-IDONATE ⇌ NoduleI_PROTON + NoduleI_NADPH + NoduleI_5-DEHYDROGLUCONATE in the C. L-idonate 5-dehydrogenase, encoded by NoduleI_MtrunA17Chr6g0474141.
- NoduleI_NAD + NoduleI_L-IDONATE ⇌ NoduleI_PROTON + NoduleI_NADH + NoduleI_5-DEHYDROGLUCONATE in the C. RXN-12107, no gene assigned.
- NoduleI_NAD + NoduleI_CPD-352 ⇌ NoduleI_PROTON + NoduleI_NADH + NoduleI_ESTRONE in the C. estradiol 17β-dehydrogenase, encoded by NoduleI_MtrunA17Chr3R0258750 or NoduleI_MtrunA17Chr3g0123211 or NoduleI_MtrunA17Chr3g0123221.
- NoduleI_NADP + NoduleI_CPD-352 ⇌ NoduleI_PROTON + NoduleI_NADPH + NoduleI_ESTRONE in the C. estradiol 17β-dehydrogenase, encoded by NoduleI_MtrunA17Chr3R0258750 or NoduleI_MtrunA17Chr3g0123211 or NoduleI_MtrunA17Chr3g0123221.
- NoduleI_NADP + NoduleI_GLC ⇌ NoduleI_PROTON + NoduleI_NADPH + NoduleI_GLC-D-LACTONE in the C. glucose 1-dehydrogenase, encoded by NoduleI_MtrunA17Chr1g0191751.
- NoduleI_NAD + NoduleI_GLC ⇌ NoduleI_PROTON + NoduleI_NADH + NoduleI_GLC-D-LACTONE in the C. glucose 1-dehydrogenase, encoded by NoduleI_MtrunA17Chr1g0191751.
- NoduleI_WATER + NoduleI_NAD + NoduleI_GLYCOLALDEHYDE ⇌ 2 NoduleI_PROTON + NoduleI_NADH + NoduleI_GLYCOLLATE in the C. Glycolaldehyde dehydrogenase, no gene assigned.
- NoduleI_PROTON [H] + NoduleI_GLYCOLLATE [H] ⇌ NoduleI_PROTON [C] + NoduleI_GLYCOLLATE [C]. THC Glycolate, no gene assigned.
- NoduleI_PROTON [compartment X] + NoduleI_GLYCOLLATE [compartment X] ⇌ NoduleI_PROTON [C] + NoduleI_GLYCOLLATE [C]. TXC Glycolate, no gene assigned.
- NoduleI_NAD + NoduleI_GLYCOLLATE ⇌ NoduleI_PROTON + NoduleI_NADH + NoduleI_GLYOX in the C. glyoxylate reductase, encoded by NoduleI_MtrunA17Chr2g0331641 or NoduleI_MtrunA17Chr4g0004711 or NoduleI_MtrunA17Chr4g0004721 or NoduleI_MtrunA17Chr7g0246361 or NoduleI_MtrunA17Chr4g0004681.
- NoduleI_PROTON [H] + NoduleI_GLYOX [H] ⇌ NoduleI_PROTON [C] + NoduleI_GLYOX [C]. THC GLYOX, no gene assigned.
- NoduleI_PROTON [compartment X] + NoduleI_GLYOX [compartment X] ⇌ NoduleI_PROTON [C] + NoduleI_GLYOX [C]. TXC GLYOX, no gene assigned.
- NoduleI_NADP + NoduleI_GLYCOLLATE ⇌ NoduleI_PROTON + NoduleI_NADPH + NoduleI_GLYOX in the C. glyoxylate reductase (NADP+), encoded by NoduleI_MtrunA17Chr4g0004721 or NoduleI_MtrunA17Chr8g0351111 or NoduleI_MtrunA17Chr7g0246361 or NoduleI_MtrunA17Chr2g0331641 or NoduleI_MtrunA17Chr4g0004681 or NoduleI_MtrunA17Chr8g0351141.
- NoduleI_PROTON + NoduleI_NADPH + NoduleI_Oxidized-flavodoxins ⇌ NoduleI_NADP + NoduleI_Reduced-flavodoxins in the C. NADPH dehydrogenase (quinone), encoded by NoduleI_MtrunA17Chr8g0387591 or NoduleI_MtrunA17Chr2g0291481 or NoduleI_MtrunA17Chr4g0061441 or NoduleI_MtrunA17Chr2g0301511 or NoduleI_MtrunA17Chr3g0130441 or NoduleI_MtrunA17Chr3g0130451 or NoduleI_MtrunA17Chr3g0130461 or NoduleI_MtrunA17Chr8g0348521.
- NoduleI_NADH + NoduleI_NADP ⇌ NoduleI_NAD + NoduleI_NADPH in the C. NADP NAD, no gene assigned.
- NoduleI_PROTON + NoduleI_NADPH + NoduleI_NITRATE → NoduleI_WATER + NoduleI_NADP + NoduleI_NITRITE in the C. nitrate reductase (NADPH), no gene assigned.
- NoduleI_PROTON + NoduleI_NADPH + NoduleI_Quinones ⇌ NoduleI_NADP + NoduleI_Reduced-Quinones in the C. NAD(P)H dehydrogenase (quinone), encoded by NoduleI_MtrunA17Chr3g0084161 or NoduleI_MtrunA17Chr1g0195541 or NoduleI_MtrunA17Chr3g0130441 or NoduleI_MtrunA17Chr3g0130451 or NoduleI_MtrunA17Chr3g0130461 or NoduleI_MtrunA17Chr2g0281301 or NoduleI_MtrunA17Chr3g0084201 or NoduleI_MtrunA17Chr3g0143171 or NoduleI_MtrunA17Chr5g0425791 or NoduleI_MtrunA17Chr3R0289460 or NoduleI_MtrunA17Chr3g0131851 or NoduleI_MtrunA17Chr3g0082411 or NoduleI_MtrunA17Chr8g0353131 or NoduleI_MtrunA17Chr3g0126861 or NoduleI_MtrunA17Chr2g0281281 or NoduleI_MtrunA17Chr1g0153231 or NoduleI_MtrunA17Chr3g0084221 or NoduleI_MtrunA17Chr7g0245851.
- NoduleI_PROTON + NoduleI_NADPH + NoduleI_OXYGEN-MOLECULE ⇌ NoduleI_NADP + NoduleI_HYDROGEN-PEROXIDE in the C. NAD(P)H oxidase, encoded by NoduleI_MtrunA17Chr8g0387591 or NoduleI_MtrunA17Chr2g0291481 or NoduleI_MtrunA17Chr8g0348521 or NoduleI_MtrunA17Chr4g0061441 or NoduleI_MtrunA17Chr2g0301511.
- NoduleI_PROTON + NoduleI_NADH + NoduleI_OXYGEN-MOLECULE ⇌ NoduleI_NAD + NoduleI_HYDROGEN-PEROXIDE in the C. NAD(P)H oxidase, encoded by NoduleI_MtrunA17Chr8g0387591 or NoduleI_MtrunA17Chr2g0291481 or NoduleI_MtrunA17Chr8g0348521 or NoduleI_MtrunA17Chr4g0061441 or NoduleI_MtrunA17Chr2g0301511.
- NoduleI_Reduced-flavodoxins + NoduleI_HYDROGEN-PEROXIDE → 2 NoduleI_WATER + NoduleI_Oxidized-flavodoxins in the C. catalase-peroxidase, encoded by NoduleI_MtrunA17Chr1g0190391 or NoduleI_MtrunA17Chr3g0143911.
- NoduleI_WATER + NoduleI_Charged-ARG-tRNAs → NoduleI_PROTON + NoduleI_ARG-tRNAs in the C. ARGCons tx, no gene assigned.
- 4 NoduleI_PROTON [C] + NoduleI_CO-A [C] ⇌ 4 NoduleI_PROTON [compartment X] + NoduleI_CO-A [compartment X]. TCX CO-A, no gene assigned.
- NoduleI_CO-A + NoduleI_ATP + NoduleI_PALMITATE → NoduleI_AMP + NoduleI_PPI + NoduleI_PALMITYL-COA in the compartment X. PALMITATE-COA-SYNTHASE-RXN, no gene assigned.
- 2 NoduleI_PROTON [C] + NoduleI_ATP [C] + NoduleI_AMP [compartment X] ⇌ 2 NoduleI_PROTON [compartment X] + NoduleI_AMP [C] + NoduleI_ATP [compartment X]. TXC AMP ATP, no gene assigned.
- 2 NoduleI_PROTON [H] + NoduleI_AMP [H] ⇌ 2 NoduleI_PROTON [C] + NoduleI_AMP [C]. THC AMP, no gene assigned.
- NoduleI_AMP [C] + 2 NoduleI_PROTON [M] + NoduleI_ATP [M] ⇌ 2 NoduleI_PROTON [C] + NoduleI_ATP [C] + NoduleI_AMP [M]. TMC ATP AMP, no gene assigned.
- 0.25 NoduleI_ATP [C] + NoduleI_UDP-GLUCOSE [C] → 0.25 NoduleI_PROTON [C] + 0.25 NoduleI_Pi [C] + 0.25 NoduleI_ADP [C] + NoduleI_UDP-GLUCOSE [G]. TCG UDP-GLUCOSE, no gene assigned.
- NoduleI_PROTON [compartment X] + NoduleI_TRYPTAMINE [C] ⇌ NoduleI_PROTON [C] + NoduleI_TRYPTAMINE [compartment X]. TCX TRYPTAMINE, no gene assigned.
- 2 NoduleI_PROTON [H] + NoduleI_10-FORMYL-THF [H] ⇌ 2 NoduleI_PROTON [C] + NoduleI_10-FORMYL-THF [C]. THC 10-FORMYL-THF, no gene assigned.
- NoduleI_Pi [C] + NoduleI_PROTON [H] + NoduleI_G3P [H] ⇌ NoduleI_PROTON [C] + NoduleI_Pi [H] + NoduleI_G3P [C]. THC 3PGA Pi, no gene assigned.
- NoduleI_PROTON [C] + NoduleI_G3P [C] + NoduleI_DIHYDROXY-ACETONE-PHOSPHATE [H] ⇌ NoduleI_PROTON [H] + NoduleI_G3P [H] + NoduleI_DIHYDROXY-ACETONE-PHOSPHATE [C]. THC DHAP 3PGA, no gene assigned.
- NoduleI_Pi [C] + NoduleI_DIHYDROXY-ACETONE-PHOSPHATE [H] ⇌ NoduleI_Pi [H] + NoduleI_DIHYDROXY-ACETONE-PHOSPHATE [C]. THC DHAP Pi, no gene assigned.
- NoduleI_Pi [C] + NoduleI_D-RIBULOSE-1-P [H] ⇌ NoduleI_Pi [H] + NoduleI_D-RIBULOSE-1-P [C]. THC D-RIBULOSE-1-P Pi, no gene assigned.
- NoduleI_Pi [C] + NoduleI_DEOXYXYLULOSE-5P [H] ⇌ NoduleI_Pi [H] + NoduleI_DEOXYXYLULOSE-5P [C]. THC DEOXX5P Pi, no gene assigned.
- NoduleI_Pi [H] + NoduleI_GLC-6-P [C] → NoduleI_Pi [C] + NoduleI_GLC-6-P [H]. THC G6P Pi, no gene assigned.
- NoduleI_D-glucose-6-phosphate ⇌ NoduleI_GLC-6-P in the H. GLC6PIsom2, no gene assigned.
- NoduleI_Pi [C] + NoduleI_GAP [H] ⇌ NoduleI_Pi [H] + NoduleI_GAP [C]. THC GAP Pi, no gene assigned.
- NoduleI_PROTON [C] + NoduleI_G3P [C] + NoduleI_GAP [H] ⇌ NoduleI_PROTON [H] + NoduleI_G3P [H] + NoduleI_GAP [C]. THC GAP 3PGA, no gene assigned.
- 2 NoduleI_PROTON [H] + NoduleI_5-METHYL-THF [H] ⇌ 2 NoduleI_PROTON [C] + NoduleI_5-METHYL-THF [C]. THC 5-METHYL-THF, no gene assigned.
- NoduleI_PROTON [H] + NoduleI_ACET [H] ⇌ NoduleI_PROTON [C] + NoduleI_ACET [C]. THC ACET, no gene assigned.
- NoduleI_PROTON [M] + NoduleI_ACET [M] ⇌ NoduleI_PROTON [C] + NoduleI_ACET [C]. TMC ACET, no gene assigned.
- NoduleI_PROTON [compartment X] + NoduleI_ACET [compartment X] ⇌ NoduleI_PROTON [C] + NoduleI_ACET [C]. TXC ACET, no gene assigned.
- NoduleI_CPD-7671 + NoduleI_CPD-667 ⇌ NoduleI_PROTON + NoduleI_ACET + NoduleI_MET in the C. O-acetylhomoserine aminocarboxypropyltransferase, encoded by NoduleI_MtrunA17Chr7g0253781 or NoduleI_MtrunA17Chr3g0118901.
- 0.25 NoduleI_ATP [C] + NoduleI_MET [C] → 0.25 NoduleI_PROTON [C] + 0.25 NoduleI_Pi [C] + 0.25 NoduleI_ADP [C] + NoduleI_MET [H]. THC MET_2, no gene assigned.
- 2 NoduleI_S-ADENOSYLMETHIONINE + NoduleI_COPROPORPHYRINOGEN_III ⇌ 2 NoduleI_CARBON-DIOXIDE + 2 NoduleI_MET + NoduleI_PROTOPORPHYRINOGEN + 2 NoduleI_CH33ADO in the H. coproporphyrinogen dehydrogenase, encoded by NoduleI_MtrunA17Chr5g0448441.
- NoduleI_CARBON-DIOXIDE [H] ⇌ NoduleI_CARBON-DIOXIDE [C]. THC CO2, no gene assigned.
- NoduleI_CARBON-DIOXIDE [C] ⇌ NoduleI_CARBON-DIOXIDE [R]. TCR CO2, no gene assigned.
- NoduleI_CARBON-DIOXIDE [M] ⇌ NoduleI_CARBON-DIOXIDE [C]. TMC CO2, no gene assigned.
- NoduleI_CARBON-DIOXIDE [compartment X] ⇌ NoduleI_CARBON-DIOXIDE [C]. TXC CO2, no gene assigned.
- NoduleI_PROTON + NoduleI_D-METHYL-MALONYL-COA ⇌ NoduleI_CARBON-DIOXIDE + NoduleI_PROPIONYL-COA in the C. methylmalonyl-CoA decarboxylase, encoded by NoduleI_MtrunA17Chr3g0080991.
- NoduleI_ATP + NoduleI_HCO3 + NoduleI_PROPIONYL-COA → NoduleI_PROTON + NoduleI_Pi + NoduleI_ADP + NoduleI_D-METHYL-MALONYL-COA in the C. propionyl-CoA carboxylase, encoded by NoduleI_MtrunA17Chr3g0080991.
- NoduleI_PROTON [C] + NoduleI_ARG [H] ⇌ NoduleI_PROTON [H] + NoduleI_ARG [C]. THC ARG, no gene assigned.
- NoduleI_PROTON [C] + NoduleI_ARG [M] ⇌ NoduleI_ARG [C] + NoduleI_PROTON [M]. TMC ARG, no gene assigned.
- NoduleI_PROTON [C] + NoduleI_ARG [M] + NoduleI_L-CITRULLINE [C] ⇌ NoduleI_ARG [C] + NoduleI_PROTON [M] + NoduleI_L-CITRULLINE [M]. TMC ARG CITRULLINE, no gene assigned.
- NoduleI_PROTON [C] + NoduleI_ARG [M] + NoduleI_HIS [C] ⇌ NoduleI_ARG [C] + NoduleI_PROTON [M] + NoduleI_HIS [M]. TMC ARG HIS, no gene assigned.
- NoduleI_LYS [C] + NoduleI_ARG [M] ⇌ NoduleI_ARG [C] + NoduleI_LYS [M]. TMC ARG LYS, no gene assigned.
- NoduleI_ARG [M] + NoduleI_L-ORNITHINE [C] ⇌ NoduleI_ARG [C] + NoduleI_L-ORNITHINE [M]. TMC ARG ORNITHINE, no gene assigned.
- NoduleI_PROTON [M] + NoduleI_HIS [M] + NoduleI_L-ORNITHINE [C] ⇌ NoduleI_PROTON [C] + NoduleI_HIS [C] + NoduleI_L-ORNITHINE [M]. TMC HIS ORNITHINE, no gene assigned.
- NoduleI_L-CITRULLINE [C] + NoduleI_HIS [M] ⇌ NoduleI_L-CITRULLINE [M] + NoduleI_HIS [C]. TMC HIS CITRULLINE, no gene assigned.
- NoduleI_PROTON [C] + NoduleI_HIS [C] + NoduleI_LYS [M] ⇌ NoduleI_LYS [C] + NoduleI_PROTON [M] + NoduleI_HIS [M]. TMC LYS HIS, no gene assigned.
- NoduleI_PROTON [C] + NoduleI_LYS [H] ⇌ NoduleI_PROTON [H] + NoduleI_LYS [C]. THC LYS, no gene assigned.
- NoduleI_PROTON [C] + NoduleI_L-CITRULLINE [C] + NoduleI_LYS [M] ⇌ NoduleI_LYS [C] + NoduleI_PROTON [M] + NoduleI_L-CITRULLINE [M]. TMC LYS CITRULLINE, no gene assigned.
- NoduleI_PROTON [C] + NoduleI_L-CITRULLINE [C] + NoduleI_L-ORNITHINE [M] ⇌ NoduleI_PROTON [M] + NoduleI_L-CITRULLINE [M] + NoduleI_L-ORNITHINE [C]. TMC ORNITHINE CITRULLINE, no gene assigned.
- NoduleI_LYS [M] + NoduleI_L-ORNITHINE [C] ⇌ NoduleI_LYS [C] + NoduleI_L-ORNITHINE [M]. TMC LYS ORNITHINE, no gene assigned.
- NoduleI_PROTON [M] + NoduleI_ASCORBATE [M] + NoduleI_CPD-330 [C] ⇌ NoduleI_PROTON [C] + NoduleI_ASCORBATE [C] + NoduleI_CPD-330 [M]. TMC ASCORBATE CPD-330, no gene assigned.
- NoduleI_ASCORBATE + NoduleI_HYDROGEN-PEROXIDE → 2 NoduleI_WATER + NoduleI_L-DEHYDRO-ASCORBATE in the C. L-ascorbate peroxidase, encoded by NoduleI_MtrunA17Chr5g0405731 or NoduleI_MtrunA17Chr4g0030171.
- NoduleI_WATER + NoduleI_Charged-ASN-tRNAs → NoduleI_PROTON + NoduleI_ASN-tRNAs in the C. ASNCons tx, no gene assigned.
- 4 NoduleI_PROTON [H] + NoduleI_ATP [H] ⇌ 4 NoduleI_PROTON [C] + NoduleI_ATP [C]. THC ATP, no gene assigned.
- NoduleI_WATER [C] + NoduleI_ATP [C] + NoduleI_ACP [C] → NoduleI_PROTON [C] + NoduleI_Pi [C] + NoduleI_ADP [C] + NoduleI_ACP [H]. TCH ACP, no gene assigned.
- NoduleI_ACP [H] + NoduleI_ATP [H] + NoduleI_WATER [H] → NoduleI_ACP [C] + NoduleI_PROTON [H] + NoduleI_Pi [H] + NoduleI_ADP [H]. THC ACP, no gene assigned.
- NoduleI_ATP + NoduleI_CPD66-34 ⇌ NoduleI_PROTON + NoduleI_ADP + NoduleI_CPD0-1422 in the H. diacylglycerol kinase, encoded by NoduleI_MtrunA17Chr8g0360931 or NoduleI_MtrunA17Chr2g0323521 or NoduleI_MtrunA17Chr4g0061331 or NoduleI_MtrunA17Chr2g0305591 or NoduleI_MtrunA17Chr4g0022651 or NoduleI_MtrunA17Chr4g0072941 or NoduleI_MtrunA17Chr7g0248711.
- NoduleI_ATP + NoduleI_GDP ⇌ NoduleI_ADP + NoduleI_GTP in the H. GDPKIN-RXN, encoded by NoduleI_MtrunA17Chr7g0269591 or NoduleI_MtrunA17Chr8g0344421 or NoduleI_MtrunA17Chr4g0057901 or NoduleI_MtrunA17Chr8g0335791 or NoduleI_MtrunA17Chr8g0388131.
- NoduleI_ATP + NoduleI_URIDINE ⇌ NoduleI_PROTON + NoduleI_ADP + NoduleI_UMP in the H. uridine kinase, encoded by NoduleI_MtrunA17Chr4g0043981 or NoduleI_MtrunA17Chr8g0368541 or NoduleI_MtrunA17Chr4g0037431 or NoduleI_MtrunA17Chr5g0421481 or NoduleI_MtrunA17Chr7g0225691.
- NoduleI_PROTON [C] + NoduleI_CHOLINE [H] ⇌ NoduleI_PROTON [H] + NoduleI_CHOLINE [C]. THC CHOLINE, no gene assigned.
- 0.25 NoduleI_ATP + NoduleI_CHOLINE → 0.25 NoduleI_PROTON + 0.25 NoduleI_Pi + 0.25 NoduleI_ADP in the C. NoduleI_TCE_CHOLINE, no gene assigned.
- 4 NoduleI_PROTON [H] + NoduleI_CO-A [H] ⇌ 4 NoduleI_PROTON [C] + NoduleI_CO-A [C]. THC CO-A, no gene assigned.
- 4 NoduleI_PROTON [M] + NoduleI_CO-A [M] ⇌ 4 NoduleI_PROTON [C] + NoduleI_CO-A [C]. TMC CO-A, no gene assigned.
- NoduleI_PALMITYL-COA + NoduleI_CPD66-43 ⇌ NoduleI_CO-A + NoduleI_CPD66-34 in the C. 2-acylglycerol O-acyltransferase, encoded by NoduleI_MtrunA17Chr8g0369941 or NoduleI_MtrunA17Chr8g0369951.
- NoduleI_ATP + NoduleI_CO-A + NoduleI_MALONATE ⇌ NoduleI_AMP + NoduleI_PPI + NoduleI_MALONYL-COA in the C. RXN-12359, encoded by NoduleI_MtrunA17Chr4g0004831 or NoduleI_MtrunA17Chr4g0004841.
- NoduleI_ATP + NoduleI_AMMONIA + NoduleI_XANTHOSINE-5-PHOSPHATE ⇌ NoduleI_PROTON + NoduleI_AMP + NoduleI_PPI + NoduleI_GMP in the C. GMP synthase, encoded by NoduleI_MtrunA17Chr8g0386931 or NoduleI_MtrunA17Chr2g0279701 or NoduleI_MtrunA17Chr5g0420791.
- 3 NoduleI_PROTON [M] + NoduleI_PPI [M] ⇌ 3 NoduleI_PROTON [C] + NoduleI_PPI [C]. TMC PPI, no gene assigned.
- 2 NoduleI_PROTON [compartment X] + NoduleI_PPI [compartment X] ⇌ 2 NoduleI_PROTON [C] + NoduleI_PPI [C]. TXC PPi, no gene assigned.
- NoduleI_OXALACETIC_ACID + NoduleI_PPI → NoduleI_Pi + NoduleI_CARBON-DIOXIDE + NoduleI_PHOSPHO-ENOL-PYRUVATE in the C. phosphoenolpyruvate carboxykinase (diphosphate), encoded by NoduleI_MtrunA17Chr1g0148101 or NoduleI_MtrunA17Chr7g0238121 or NoduleI_MtrunA17Chr3g0141011 or NoduleI_MtrunA17Chr2g0315891 or NoduleI_MtrunA17Chr8g0366821 or NoduleI_MtrunA17Chr4g0041131 or NoduleI_MtrunA17Chr1g0198921 or NoduleI_MtrunA17Chr8g0360571 or NoduleI_MtrunA17Chr0c01g0489521 or NoduleI_MtrunA17Chr2g0325821 or NoduleI_MtrunA17Chr5g0411471.
- NoduleI_Pi [C] + NoduleI_PROTON [H] + NoduleI_PHOSPHO-ENOL-PYRUVATE [H] ⇌ NoduleI_PROTON [C] + NoduleI_Pi [H] + NoduleI_PHOSPHO-ENOL-PYRUVATE [C]. THC PEP Pi, no gene assigned.
- 2 NoduleI_PROTON [H] + NoduleI_CPD-12815 [H] ⇌ 2 NoduleI_PROTON [C] + NoduleI_CPD-12815 [C]. THC CPD-12815, no gene assigned.
- 4 NoduleI_PROTON [H] + NoduleI_CTP [H] ⇌ 4 NoduleI_PROTON [C] + NoduleI_CTP [C]. THC CTP, no gene assigned.
- 1420.46 NoduleI_WATER [C] + 27.2228 NoduleI_Charged-ARG-tRNAs [C] + 60.032 NoduleI_Charged-ASN-tRNAs [C] + 24.2585 NoduleI_Charged-CYS-tRNAs [C] + 52.6421 NoduleI_Charged-GLN-tRNAs [C] + 52.6508 NoduleI_Charged-GLT-tRNAs [C] + 133.28 NoduleI_Charged-GLY-tRNAs [C] + 26.3117 NoduleI_Charged-HIS-tRNAs [C] + 4.2659 NoduleI_Charged-ILE-tRNAs [C] + 106.706 NoduleI_Charged-ALA-tRNAs [C] + 60.0424 NoduleI_Charged-ASP-tRNAs [C] + 42.4295 NoduleI_Charged-LEU-tRNAs [C] + 58.7499 NoduleI_Charged-LYS-tRNAs [C] + 19.6975 NoduleI_Charged-MET-tRNAs [C] + 46.2742 NoduleI_Charged-PHE-tRNAs [C] + 32.0128 NoduleI_Charged-PRO-tRNAs [C] + 56.0929 NoduleI_Charged-SER-tRNAs [C] + 60.1855 NoduleI_Charged-THR-tRNAs [C] + 39.5088 NoduleI_Charged-TRP-tRNAs [C] + 46.876 NoduleI_Charged-TYR-tRNAs [C] + 36.1629 NoduleI_Charged-VAL-tRNAs [C] + 2.6945 NoduleI_ATP [C] + 19.0645 NoduleI_OLEATE-CPD [C] + 803.264 NoduleI_WATER [G] + 16.4207 NoduleI_MAL [C] + 2.6945 NoduleI_CTP [C] + 85.753 NoduleI_GLT [C] + 2.6945 NoduleI_GTP [C] + 3.271 NoduleI_L-ASPARTATE [C] + 66.5721 NoduleI_LINOLEIC_ACID [C] + 45.6044 NoduleI_LINOLENIC_ACID [C] + 22.7417 NoduleI_PALMITATE [C] + 10.904 NoduleI_STEARIC_ACID [C] + 2.6945 NoduleI_UTP [C] + 9.2473 NoduleI_CIT [C] + 10.4071 NoduleI_SUC [C] + 21.0336 NoduleI_MYO-INOSITOL [C] + 44.967 NoduleI_GLC [C] + 80.2328 NoduleI_SUCROSE [C] + 12.8692 NoduleI_GLY [C] + 115.558 NoduleI_UDP-L-ARABINOSE [C] + 9.2843 NoduleI_SER [C] + 1059.91 NoduleI_ASN [C] + 2.679 NoduleI_ILE [C] + 9.245 NoduleI_VAL [C] + 6.7173 NoduleI_DATP [C] + 4.1171 NoduleI_DCTP [C] + 4.1171 NoduleI_DGTP [C] + 6.7173 NoduleI_TTP [C] + 55.6881 NoduleI_BETA-D-FRUCTOSE [C] + 7.6969 NoduleI_PHE [C] + 2.8884 NoduleI_PRO [C] + 24.7407 NoduleI_COUMARYL-ALCOHOL [C] + 33.9662 NoduleI_SINAPYL-ALCOHOL [C] + 261.917 NoduleI_CONIFERYL-ALCOHOL [C] + 20.2822 NoduleI_CPD-8046 [C] + 16.6021 NoduleI_UDP-L-RHAMNOSE [C] + 56.8168 NoduleI_GDP-L-GALACTOSE [C] + 5.7356 NoduleI_5-OXOPROLINE [C] + 4.5836 NoduleI_THR [C] + 213.635 NoduleI_UDP-D-GALACTURONATE [C] + 22.0754 NoduleI_GUANOSINE_DIPHOSPHATE_FUCOSE [G] + 183.088 NoduleI_GDP-MANNOSE [G] + 1103.04 NoduleI_CELLULOSE [G] + 598.101 NoduleI_UDP-D-XYLOSE [G] + 755.545 NoduleI_Starch [H] + 1.7669 NoduleI_CHLOROPHYLL-B [H] + 3.1953 NoduleI_CHLOROPHYLL-A [H] + 0.55754 NoduleI_CPD1F-114 [H] → 774.167 NoduleI_PROTON [C] + 27.2228 NoduleI_ARG-tRNAs [C] + 60.032 NoduleI_ASN-tRNAs [C] + 24.2585 NoduleI_CYS-tRNAs [C] + 52.6421 NoduleI_GLN-tRNAs [C] + 52.6508 NoduleI_GLT-tRNAs [C] + 133.28 NoduleI_GLY-tRNAs [C] + 26.3117 NoduleI_HIS-tRNAs [C] + 4.2659 NoduleI_ILE-tRNAs [C] + 106.706 NoduleI_ALA-tRNAs [C] + 60.0424 NoduleI_ASP-tRNAs [C] + 42.4295 NoduleI_LEU-tRNAs [C] + 58.7499 NoduleI_LYS-tRNAs [C] + 19.6975 NoduleI_MET-tRNAs [C] + 46.2742 NoduleI_PHE-tRNAs [C] + 32.0128 NoduleI_PRO-tRNAs [C] + 56.0929 NoduleI_SER-tRNAs [C] + 60.1855 NoduleI_THR-tRNAs [C] + 39.5088 NoduleI_TRP-tRNAs [C] + 46.876 NoduleI_TYR-tRNAs [C] + 36.1629 NoduleI_VAL-tRNAs [C] + 32.4465 NoduleI_PPI [C] + 345.795 NoduleI_UDP [C] + 56.8168 NoduleI_GDP [C] + 803.264 NoduleI_PROTON [G] + 205.163 NoduleI_GDP [G] + 598.101 NoduleI_UDP [G]. BiomassShoot, no gene assigned.
- NoduleI_WATER + NoduleI_Ox-Thioredoxin + NoduleI_DGDP ⇌ NoduleI_GDP + NoduleI_Red-Thioredoxin in the C. GDPREDUCT-RXN, encoded by NoduleI_MtrunA17Chr8g0383621 or NoduleI_MtrunA17Chr1g0171221 or NoduleI_MtrunA17Chr8R0245280 or NoduleI_MtrunA17Chr8g0383631 or NoduleI_MtrunA17Chr8g0362581 or NoduleI_MtrunA17Chr3g0079701 or NoduleI_MtrunA17Chr7g0225401 or NoduleI_MtrunA17Chr4g0065771.
- NoduleI_WATER + NoduleI_GUANOSINE_DIPHOSPHATE_FUCOSE ⇌ NoduleI_PROTON + NoduleI_GDP + NoduleI_L-FUCOSE in the C. Dissassociation Fucose from GDP, no gene assigned.
- 0.25 NoduleI_ATP [C] + NoduleI_GDP [C] → 0.25 NoduleI_PROTON [C] + 0.25 NoduleI_Pi [C] + 0.25 NoduleI_ADP [C] + NoduleI_GDP [G]. TCG GDP_1, no gene assigned.
- 0.25 NoduleI_ATP [C] + NoduleI_GDP [G] → 0.25 NoduleI_PROTON [C] + 0.25 NoduleI_Pi [C] + 0.25 NoduleI_ADP [C] + NoduleI_GDP [C]. TCG GDP_2, no gene assigned.
- NoduleI_PROTON [H] + NoduleI_FORMATE [H] ⇌ NoduleI_PROTON [C] + NoduleI_FORMATE [C]. THC FORMATE, no gene assigned.
- NoduleI_PROTON [M] + NoduleI_FORMATE [M] ⇌ NoduleI_PROTON [C] + NoduleI_FORMATE [C]. TMC FORMATE, no gene assigned.
- 2 NoduleI_PROTON [H] + NoduleI_FUM [H] ⇌ 2 NoduleI_PROTON [C] + NoduleI_FUM [C]. THC FUM, no gene assigned.
- NoduleI_FUM [C] + NoduleI_SUC [M] ⇌ NoduleI_SUC [C] + NoduleI_FUM [M]. TMC SUC FUM, no gene assigned.
- NoduleI_SUC + NoduleI_Oxidized-flavodoxins ⇌ NoduleI_FUM + NoduleI_Reduced-flavodoxins in the M. succinate dehydrogenase, encoded by NoduleI_MtrunA17Chr7g0230101 or NoduleI_MtrunA17Chr1g0198061 or NoduleI_MtrunA17Chr5g0403941.
- NoduleI_Reduced-flavodoxins + NoduleI_Ubiquinones ⇌ NoduleI_Oxidized-flavodoxins + NoduleI_Ubiquinols in the M. electron-transferring-flavoprotein dehydrogenase, encoded by NoduleI_MtrunA17Chr2g0329541.
- NoduleI_PROTON + NoduleI_NADH + NoduleI_Oxidized-flavodoxins → NoduleI_NAD + NoduleI_Reduced-flavodoxins in the M. NADH dehydrogenase, encoded by NoduleI_MtrunA17Chr4g0054141 or NoduleI_MtrunA17Chr8g0353531 or NoduleI_MtrunA17Chr3g0105191 or NoduleI_MtrunA17Chr8g0351501 or NoduleI_MtrunA17Chr3g0145301 or NoduleI_MtrunA17Chr6g0470231 or NoduleI_MtrunA17Chr8g0339811 or NoduleI_MtrunA17Chr4g0025661 or NoduleI_MtrunA17Chr8g0337221.
- NoduleI_WATER + NoduleI_NAD + NoduleI_GLY ⇌ 2 NoduleI_PROTON + NoduleI_NADH + NoduleI_GLYOX + NoduleI_AMMONIA in the M. glycine dehydrogenase, encoded by NoduleI_MtrunA17Chr1g0151501.
- 0.25 NoduleI_ATP [C] + NoduleI_AMMONIA [M] → 0.25 NoduleI_PROTON [C] + 0.25 NoduleI_Pi [C] + 0.25 NoduleI_ADP [C] + NoduleI_AMMONIA [C]. TMC NH3_2, no gene assigned.
- NoduleI_WATER + NoduleI_DCMP ⇌ NoduleI_DUMP + NoduleI_AMMONIA in the C. dCMP deaminase, encoded by NoduleI_MtrunA17Chr4g0057411.
- 2 NoduleI_PROTON + NoduleI_SUC + NoduleI_AMMONIA + NoduleI_2-OXOBUTANOATE ⇌ NoduleI_WATER + NoduleI_O-SUCCINYL-L-HOMOSERINE in the C. METBALT-RXN, encoded by NoduleI_MtrunA17Chr7g0217761 or NoduleI_MtrunA17Chr6g0453481.
- NoduleI_CYS + NoduleI_O-SUCCINYL-L-HOMOSERINE ⇌ NoduleI_PROTON + NoduleI_SUC + NoduleI_L-CYSTATHIONINE in the C. cystathionine γ-synthase, encoded by NoduleI_MtrunA17Chr7g0217761 or NoduleI_MtrunA17Chr1g0181151 or NoduleI_MtrunA17Chr6g0453481 or NoduleI_MtrunA17Chr1g0189071.
- 2 NoduleI_PROTON [C] + NoduleI_FE+2 [H] ⇌ 2 NoduleI_PROTON [H] + NoduleI_FE+2 [C]. THC Fe2+, no gene assigned.
- NoduleI_PROTON + NoduleI_NADP + 2 NoduleI_FE+2 ⇌ NoduleI_NADPH + 2 NoduleI_FE+3 in the C. ferric-chelate reductase (NADPH), encoded by NoduleI_Medtr7g037970.1.
- NoduleI_NADP + NoduleI_MAL ⇌ NoduleI_PROTON + NoduleI_NADPH + NoduleI_OXALACETIC_ACID in the C. malate dehydrogenase [NAD(P)+], encoded by NoduleI_MtrunA17Chr1g0167651 or NoduleI_MtrunA17Chr1g0187751 or NoduleI_MtrunA17Chr1g0197371 or NoduleI_MtrunA17Chr2R0100000 or NoduleI_MtrunA17Chr8g0334691.
- NoduleI_PROTON + NoduleI_NADPH + NoduleI_PLASTOQUINONE ⇌ NoduleI_NADP + NoduleI_PLASTOQUINOL-1 in the C. NAD(P)H dehydrogenase (plastoquinone), encoded by NoduleI_MtrunA17Chr7g0232021.
- NoduleI_NADP + NoduleI_CPD-9905 ⇌ NoduleI_PROTON + NoduleI_NADPH + NoduleI_CPD-7092 in the C. momilactone-A synthase, encoded by NoduleI_MtrunA17Chr7g0270441 or NoduleI_MtrunA17Chr7R0314100 or NoduleI_MtrunA17Chr7g0270461 or NoduleI_MtrunA17Chr7g0270471.
- NoduleI_NAD + NoduleI_CPD-9905 ⇌ NoduleI_PROTON + NoduleI_NADH + NoduleI_CPD-7092 in the C. momilactone-A synthase, encoded by NoduleI_MtrunA17Chr7g0270441 or NoduleI_MtrunA17Chr7R0314100 or NoduleI_MtrunA17Chr7g0270461 or NoduleI_MtrunA17Chr7g0270471.
- NoduleI_PROTON + NoduleI_NADH + NoduleI_NITRATE → NoduleI_WATER + NoduleI_NAD + NoduleI_NITRITE in the C. nitrate reductase (NADH), no gene assigned.
- NoduleI_PROTON + NoduleI_NADH + NoduleI_Quinones ⇌ NoduleI_NAD + NoduleI_Reduced-Quinones in the C. NAD(P)H dehydrogenase (quinone), encoded by NoduleI_MtrunA17Chr3g0084161 or NoduleI_MtrunA17Chr1g0195541 or NoduleI_MtrunA17Chr3g0130441 or NoduleI_MtrunA17Chr3g0130451 or NoduleI_MtrunA17Chr3g0130461 or NoduleI_MtrunA17Chr2g0281301 or NoduleI_MtrunA17Chr3g0084201 or NoduleI_MtrunA17Chr3g0143171 or NoduleI_MtrunA17Chr5g0425791 or NoduleI_MtrunA17Chr3R0289460 or NoduleI_MtrunA17Chr3g0131851 or NoduleI_MtrunA17Chr3g0082411 or NoduleI_MtrunA17Chr8g0353131 or NoduleI_MtrunA17Chr3g0126861 or NoduleI_MtrunA17Chr2g0281281 or NoduleI_MtrunA17Chr1g0153231 or NoduleI_MtrunA17Chr3g0084221 or NoduleI_MtrunA17Chr7g0245851.
- NoduleI_PROTON + NoduleI_NADH + NoduleI_PLASTOQUINONE ⇌ NoduleI_NAD + NoduleI_PLASTOQUINOL-1 in the C. NAD(P)H dehydrogenase (plastoquinone), encoded by NoduleI_MtrunA17Chr7g0232021.
- NoduleI_NAD + NoduleI_CPD-2961 → NoduleI_CARBON-DIOXIDE + NoduleI_NADH + NoduleI_RIBULOSE-5P in the C. RXN-3341, no gene assigned.
- NoduleI_PROTON + NoduleI_NADH + 0.5 NoduleI_OXYGEN-MOLECULE → NoduleI_WATER + NoduleI_NAD in the C. DEHOG, no gene assigned. Closed in the default model.
- NoduleI_WATER + NoduleI_Charged-CYS-tRNAs → NoduleI_PROTON + NoduleI_CYS-tRNAs in the C. CYSCons tx, no gene assigned.
- NoduleI_PROTON [C] + NoduleI_MAL [C] + NoduleI_GLT [H] ⇌ NoduleI_PROTON [H] + NoduleI_MAL [H] + NoduleI_GLT [C]. THC GLT MAL, no gene assigned.
- NoduleI_PROTON [compartment X] + NoduleI_GLT [compartment X] ⇌ NoduleI_PROTON [C] + NoduleI_GLT [C]. TXC GLT, no gene assigned.
- 1644.31 NoduleI_WATER [C] + 31.5128 NoduleI_Charged-ARG-tRNAs [C] + 69.4924 NoduleI_Charged-ASN-tRNAs [C] + 28.0813 NoduleI_Charged-CYS-tRNAs [C] + 60.9379 NoduleI_Charged-GLN-tRNAs [C] + 60.9479 NoduleI_Charged-GLT-tRNAs [C] + 154.283 NoduleI_Charged-GLY-tRNAs [C] + 30.4581 NoduleI_Charged-HIS-tRNAs [C] + 4.9381 NoduleI_Charged-ILE-tRNAs [C] + 123.522 NoduleI_Charged-ALA-tRNAs [C] + 69.5044 NoduleI_Charged-ASP-tRNAs [C] + 49.1159 NoduleI_Charged-LEU-tRNAs [C] + 68.0082 NoduleI_Charged-LYS-tRNAs [C] + 22.8016 NoduleI_Charged-MET-tRNAs [C] + 53.5665 NoduleI_Charged-PHE-tRNAs [C] + 37.0576 NoduleI_Charged-PRO-tRNAs [C] + 64.9325 NoduleI_Charged-SER-tRNAs [C] + 69.6701 NoduleI_Charged-THR-tRNAs [C] + 45.7349 NoduleI_Charged-TRP-tRNAs [C] + 54.2631 NoduleI_Charged-TYR-tRNAs [C] + 41.8618 NoduleI_Charged-VAL-tRNAs [C] + 3.1191 NoduleI_ATP [C] + 22.0689 NoduleI_OLEATE-CPD [C] + 929.849 NoduleI_WATER [G] + 19.0084 NoduleI_MAL [C] + 3.1191 NoduleI_CTP [C] + 99.2666 NoduleI_GLT [C] + 3.1191 NoduleI_GTP [C] + 3.7864 NoduleI_L-ASPARTATE [C] + 77.0631 NoduleI_LINOLEIC_ACID [C] + 52.7911 NoduleI_LINOLENIC_ACID [C] + 26.3256 NoduleI_PALMITATE [C] + 12.6224 NoduleI_STEARIC_ACID [C] + 3.1191 NoduleI_UTP [C] + 10.7046 NoduleI_CIT [C] + 12.0471 NoduleI_SUC [C] + 24.3483 NoduleI_MYO-INOSITOL [C] + 52.0533 NoduleI_GLC [C] + 92.8766 NoduleI_SUCROSE [C] + 14.8972 NoduleI_GLY [C] + 133.769 NoduleI_UDP-L-ARABINOSE [C] + 10.7474 NoduleI_SER [C] + 1226.94 NoduleI_ASN [C] + 3.1012 NoduleI_ILE [C] + 10.7019 NoduleI_VAL [C] + 7.7759 NoduleI_DATP [C] + 4.7659 NoduleI_DCTP [C] + 4.7659 NoduleI_DGTP [C] + 7.7759 NoduleI_TTP [C] + 64.4639 NoduleI_BETA-D-FRUCTOSE [C] + 8.9099 NoduleI_PHE [C] + 3.3436 NoduleI_PRO [C] + 28.6395 NoduleI_COUMARYL-ALCOHOL [C] + 39.3189 NoduleI_SINAPYL-ALCOHOL [C] + 303.192 NoduleI_CONIFERYL-ALCOHOL [C] + 23.4784 NoduleI_CPD-8046 [C] + 19.2184 NoduleI_UDP-L-RHAMNOSE [C] + 65.7704 NoduleI_GDP-L-GALACTOSE [C] + 6.6395 NoduleI_5-OXOPROLINE [C] + 5.3059 NoduleI_THR [C] + 247.301 NoduleI_UDP-D-GALACTURONATE [C] + 25.5542 NoduleI_GUANOSINE_DIPHOSPHATE_FUCOSE [G] + 211.94 NoduleI_GDP-MANNOSE [G] + 1276.87 NoduleI_CELLULOSE [G] + 692.354 NoduleI_UDP-D-XYLOSE [G] + 2.0454 NoduleI_CHLOROPHYLL-B [H] + 3.6988 NoduleI_CHLOROPHYLL-A [H] + 0.6454 NoduleI_CPD1F-114 [H] → 896.167 NoduleI_PROTON [C] + 31.5128 NoduleI_ARG-tRNAs [C] + 69.4924 NoduleI_ASN-tRNAs [C] + 28.0813 NoduleI_CYS-tRNAs [C] + 60.9379 NoduleI_GLN-tRNAs [C] + 60.9479 NoduleI_GLT-tRNAs [C] + 154.283 NoduleI_GLY-tRNAs [C] + 30.4581 NoduleI_HIS-tRNAs [C] + 4.9381 NoduleI_ILE-tRNAs [C] + 123.522 NoduleI_ALA-tRNAs [C] + 69.5044 NoduleI_ASP-tRNAs [C] + 49.1159 NoduleI_LEU-tRNAs [C] + 68.0082 NoduleI_LYS-tRNAs [C] + 22.8016 NoduleI_MET-tRNAs [C] + 53.5665 NoduleI_PHE-tRNAs [C] + 37.0576 NoduleI_PRO-tRNAs [C] + 64.9325 NoduleI_SER-tRNAs [C] + 69.6701 NoduleI_THR-tRNAs [C] + 45.7349 NoduleI_TRP-tRNAs [C] + 54.2631 NoduleI_TYR-tRNAs [C] + 41.8618 NoduleI_VAL-tRNAs [C] + 37.5597 NoduleI_PPI [C] + 400.288 NoduleI_UDP [C] + 65.7704 NoduleI_GDP [C] + 929.849 NoduleI_PROTON [G] + 237.495 NoduleI_GDP [G] + 692.354 NoduleI_UDP [G]. BiomassWithOutStarch, no gene assigned.
- NoduleI_PPI + NoduleI_IMP ⇌ NoduleI_PRPP + NoduleI_HYPOXANTHINE in the C. hypoxanthine phosphoribosyltransferase, encoded by NoduleI_MtrunA17Chr1g0201171.
- NoduleI_WATER + NoduleI_PPI → NoduleI_PROTON + 2 NoduleI_Pi in the C. inorganic diphosphatase, encoded by NoduleI_MtrunA17Chr2g0280151 or NoduleI_MtrunA17Chr1g0182331 or NoduleI_MtrunA17Chr5g0404551 or NoduleI_MtrunA17Chr4g0064741 or NoduleI_MtrunA17Chr7g0276441.
- NoduleI_PROTON [H] + NoduleI_GLYCERATE [H] ⇌ NoduleI_PROTON [C] + NoduleI_GLYCERATE [C]. THC GLYCERATE, no gene assigned.
- NoduleI_PROTON [compartment X] + NoduleI_GLYCERATE [compartment X] ⇌ NoduleI_PROTON [C] + NoduleI_GLYCERATE [C]. TXC GLYCERATE, no gene assigned.
- NoduleI_ATP + NoduleI_GLYCERATE → NoduleI_PROTON + NoduleI_ADP + NoduleI_2-PG in the C. glycerate 2-kinase, encoded by NoduleI_MtrunA17Chr2g0327141 or NoduleI_MtrunA17Chr1g0177201 or NoduleI_MtrunA17Chr4g0018911.